One subsystem of Path2Models BMID000000140772, a genome-scale metabolic model of Salmonella newport (strain SL254): 1 reaction and 2 genes.
The model assigns no subsystems; reactions are grouped by the KEGG pathway of their KEGG reaction, so a group may be only a fragment of its pathway. Arrows are two-way because the pipeline did not curate directions.

1. Penicillin hydrolase, EC 3.5.2.6
   H2O + penicillin <-> penicilloic acid  (intracellular)
   Genes: SNSL254_p_0086 or SNSL254_p_0089

Subsystem: Penicillin and cephalosporin biosynthesis